A KEGG organism pathway
Organism: Kolteria novifilia (Prokaryotes > Bacteria > Planctomycetota > Kolteria)
The steps and any description are KEGG's general ones. This genome's genes are matched to them by orthology.
Only part of this genome's gene assignments is listed here. (part 4 of 6)

[Reaction sequence 54]
Step 2: D-arabino-Hex-3-ulose 6-phosphate <=> D-Fructose 6-phosphate (R05339, EC 5.3.1.27). Catalysed by 3-hexulose-6-phosphate synthase / 6-phospho-3-hexuloisomerase: hxlA.
Step 3: D-Fructose 6-phosphate <=> D-Fructose 1,6-bisphosphate. Reaction R00756 (pfkA, pfp_1, pfp_2), as in step 3 of reaction sequence 5.
Step 4: D-Fructose 1,6-bisphosphate <=> D-Glyceraldehyde 3-phosphate. Reaction R01068 (fbaB), as in step 4 of reaction sequence 5.

[Reaction sequence 55 (genes listed for only part of it)]
Step 1: L-Valine <=> 3-Methyl-2-oxobutanoic acid. Reaction R01214 (ilvE_1, ilvE_2), as in step 5 of reaction sequence 4.
Step 2: 3-Methyl-2-oxobutanoic acid <=> 2-Dehydropantoate. 5,10-Methylenetetrahydrofolate + 3-Methyl-2-oxobutanoic acid + H2O <=> Tetrahydrofolate + 2-Dehydropantoate (R01226, EC 2.1.2.11). Catalysed by 3-methyl-2-oxobutanoate hydroxymethyltransferase: panB (Pan216_31890).
Step 3: 2-Dehydropantoate <=> (R)-Pantoate. Reaction R02472.
Step 4: New starting compound: L-Aspartate <=> beta-Alanine. L-Aspartate <=> beta-Alanine + CO2 (R00489, EC 4.1.1.11, 4.1.1.15). Catalysed by aspartate 1-decarboxylase: panD (Pan216_32210); glutamate decarboxylase: gadB (Pan216_14350).
Step 5: (R)-Pantoate + beta-Alanine <=> Pantothenate. ATP + (R)-Pantoate + beta-Alanine <=> AMP + Diphosphate + Pantothenate (R02473, EC 6.3.2.1). Catalysed by pantoate--beta-alanine ligase: panC (Pan216_32200).

[Reaction sequence 56 (genes listed for only part of it)]
Step 1: GTP <=> (8S)-3',8-Cyclo-7,8-dihydroguanosine 5'-triphosphate. GTP + S-Adenosyl-L-methionine + Reduced acceptor <=> (8S)-3',8-Cyclo-7,8-dihydroguanosine 5'-triphosphate + 5'-Deoxyadenosine + L-Methionine + Acceptor (R09394, EC 4.1.99.22). Catalysed by GTP 3',8-cyclase: moaA (Pan216_49890).
Step 2: (8S)-3',8-Cyclo-7,8-dihydroguanosine 5'-triphosphate <=> Precursor Z. (8S)-3',8-Cyclo-7,8-dihydroguanosine 5'-triphosphate + H2O <=> Precursor Z + Diphosphate (R11372, EC 4.6.1.17). Catalysed by cyclic pyranopterin monophosphate synthase: moaC (Pan216_49820).
Step 3: Precursor Z <=> Molybdopterin. Precursor Z + 2 Thiocarboxy-[sulfur-carrier protein] <=> Molybdopterin + 2 Sulfur-carrier protein (R09395, EC 2.8.1.12). Catalysed by molybdopterin synthase catalytic subunit: moaE (Pan216_49880).
Step 4: Molybdopterin <=> Adenylated molybdopterin. ATP + Molybdopterin <=> Diphosphate + Adenylated molybdopterin (R09726, EC 2.7.7.75). Catalysed by molybdopterin adenylyltransferase: mog (Pan216_41440).
Step 5: Adenylated molybdopterin <=> Molybdoenzyme molybdenum cofactor. Reaction R09735.

[Reaction sequence 57 (genes listed for only part of it)]
Step 1: Chorismate <=> 3-[(1-Carboxyvinyl)oxy]benzoate. Chorismate <=> 3-[(1-Carboxyvinyl)oxy]benzoate + H2O (R10666, EC 4.2.1.151). Catalysed by chorismate dehydratase: mqnA (Pan216_04670).
Step 2: 3-[(1-Carboxyvinyl)oxy]benzoate <=> 6-Amino-6-deoxyfutalosine. S-Adenosyl-L-methionine + 3-[(1-Carboxyvinyl)oxy]benzoate + H2O <=> 6-Amino-6-deoxyfutalosine + L-Methionine + HCO3- (R10667, EC 2.5.1.120). Catalysed by aminodeoxyfutalosine synthase: mqnE_2 (Pan216_15800).
Step 3: 6-Amino-6-deoxyfutalosine <=> Dehypoxanthine futalosine. Reaction R10668.
Step 4: Dehypoxanthine futalosine <=> Cyclic dehypoxanthine futalosine. Dehypoxanthine futalosine + S-Adenosyl-L-methionine <=> Cyclic dehypoxanthine futalosine + 5'-Deoxyadenosine + L-Methionine (R08588, EC 1.21.98.1). Catalysed by cyclic dehypoxanthinyl futalosine synthase: mqnE_1 (Pan216_04660).
Step 5: Cyclic dehypoxanthine futalosine <=> 1,4-Dihydroxy-6-naphthoate. Cyclic dehypoxanthine futalosine <=> 1,4-Dihydroxy-6-naphthoate + Glycerone (R08589, EC 4.1.99.29). Catalysed by 5,8-dihydroxy-2-naphthoate synthase: mqnD (Pan216_31740).

[Reaction sequence 58]
Step 1: Dimethylallyl diphosphate + Isopentenyl diphosphate <=> Geranyl diphosphate. Dimethylallyl diphosphate + Isopentenyl diphosphate <=> Diphosphate + Geranyl diphosphate (R01658, EC 2.5.1.1). Catalysed by geranylgeranyl diphosphate synthase, type II: Pan216_40050.
Step 2: Geranyl diphosphate + Isopentenyl diphosphate <=> trans,trans-Farnesyl diphosphate. Geranyl diphosphate + Isopentenyl diphosphate <=> Diphosphate + trans,trans-Farnesyl diphosphate (R02003, EC 2.5.1.10). Catalysed by geranylgeranyl diphosphate synthase, type II: Pan216_40050.
Step 3: trans,trans-Farnesyl diphosphate + Isopentenyl diphosphate <=> Geranylgeranyl diphosphate. trans,trans-Farnesyl diphosphate + Isopentenyl diphosphate <=> Diphosphate + Geranylgeranyl diphosphate (R02061, EC 2.5.1.29). Catalysed by geranylgeranyl diphosphate synthase, type II: Pan216_40050.

[Reaction sequence 59 (genes listed for only part of it)]
Step 1: Tetrahydrofolate <=> 5,10-Methylenetetrahydrofolate. 5,10-Methylenetetrahydrofolate + Glycine + H2O <=> Tetrahydrofolate + L-Serine (R00945, EC 2.1.2.1). Catalysed by glycine hydroxymethyltransferase: glyA (Pan216_57570).
Step 2: 5,10-Methylenetetrahydrofolate <=> 5,10-Methenyltetrahydrofolate. 5,10-Methylenetetrahydrofolate + NADP+ <=> 5,10-Methenyltetrahydrofolate + NADPH (R01220, EC 1.5.1.5). Catalysed by methylenetetrahydrofolate/methylenetetrahydromethanopterin dehydrogenase (NADP+): mtdA (Pan216_57470); methylenetetrahydrofolate dehydrogenase (NADP+) / methenyltetrahydrofolate cyclohydrolase: folD (Pan216_06340).
Step 3: 5,10-Methenyltetrahydrofolate <=> 10-Formyltetrahydrofolate. 5,10-Methenyltetrahydrofolate + H2O <=> 10-Formyltetrahydrofolate + H+ (R01655, EC 3.5.4.9). Catalysed by methylenetetrahydrofolate dehydrogenase (NADP+) / methenyltetrahydrofolate cyclohydrolase: folD.
Step 4: 10-Formyltetrahydrofolate <=> Tetrahydrofolate. Reaction R00943.

[Reaction sequence 60 (genes listed for only part of it)]
Step 1: Pyruvate <=> (R)-2-Methylmalate. Reaction R07399.
Step 2: (R)-2-Methylmalate <=> 2-Methylmaleate. (R)-2-Methylmalate <=> 2-Methylmaleate + H2O (R03896, EC 4.2.1.35). Catalysed by 3-isopropylmalate/(R)-2-methylmalate dehydratase large subunit: leuC; 3-isopropylmalate/(R)-2-methylmalate dehydratase small subunit: leuD1.
Step 3: 2-Methylmaleate <=> D-erythro-3-Methylmalate. 2-Methylmaleate + H2O <=> D-erythro-3-Methylmalate (R03898, EC 4.2.1.35). Catalysed by 3-isopropylmalate/(R)-2-methylmalate dehydratase large subunit: leuC; 3-isopropylmalate/(R)-2-methylmalate dehydratase small subunit: leuD1.
Step 4: D-erythro-3-Methylmalate <=> 2-Oxobutanoate. 2-Oxobutanoate + CO2 + NADH + H+ <=> D-erythro-3-Methylmalate + NAD+ (R00994, EC 1.1.1.85). Catalysed by 3-isopropylmalate dehydrogenase: dmlA.

[Reaction sequence 61 (genes listed for only part of it)]
Step 1: Betaine <=> N,N-Dimethylglycine. Reaction R13016.
Step 2: N,N-Dimethylglycine <=> Sarcosine. Reaction R01564 or R01565 or R13028.
Step 3: Sarcosine <=> Glycine. Sarcosine + H2O + Oxygen <=> Glycine + Formaldehyde + Hydrogen peroxide (R00610, EC 1.5.3.1). Catalysed by sarcosine oxidase: soxA (Pan216_56960).
Step 4: Glycine <=> L-Serine. Reaction R00945 (glyA), as in step 1 of reaction sequence 59.
Step 5: L-Serine <=> Pyruvate. L-Serine <=> Pyruvate + Ammonia (R00220, EC 4.3.1.19). Catalysed by threonine dehydratase: tdcB (Pan216_12350).

[Reaction sequence 62 (genes listed for only part of it)]
Step 1: GMP <=> Guanosine. GMP + H2O <=> Guanosine + Orthophosphate (R01227, EC 3.1.3.5). Catalysed by 5'-nucleotidase: nagD (Pan216_41760); 5'/3'-nucleotidase: surE_1 (Pan216_22230), surE_2 (Pan216_34100).
Step 2: Guanosine <=> Guanine. Guanosine + Orthophosphate <=> Guanine + alpha-D-Ribose 1-phosphate (R02147, EC 2.4.2.1). Catalysed by purine-nucleoside phosphorylase: punA_1 (Pan216_34240), punA_2 (Pan216_57920).
Step 3: Guanine <=> Xanthine. Guanine + H2O <=> Xanthine + Ammonia (R01676, EC 3.5.4.3). Catalysed by guanine deaminase: guaD_3 (Pan216_49680).
Step 4: Xanthine <=> Urate. Reaction R02103 or R02107.

[Reaction sequence 63 (genes listed for only part of it)]
Step 1: 3-Phospho-D-glycerate <=> 3-Phosphonooxypyruvate. 3-Phospho-D-glycerate + NAD+ <=> 3-Phosphonooxypyruvate + NADH + H+ (R01513, EC 1.1.1.95). Catalysed by D-3-phosphoglycerate dehydrogenase / 2-oxoglutarate reductase: ghrB_1 (Pan216_01270), serA_2 (Pan216_47970).
Step 2: 3-Phosphonooxypyruvate <=> O-Phospho-L-serine. Reaction R04173.
Step 3: O-Phospho-L-serine <=> L-Serine. O-Phospho-L-serine + H2O <=> L-Serine + Orthophosphate (R00582, EC 3.1.3.3). Catalysed by phosphoserine phosphatase: pspA_1 (Pan216_44450), pspA_2 (Pan216_56470).

[Reaction sequence 64 (genes listed for only part of it)]
Step 1: L-Glutamate <=> 4-Aminobutanoate. L-Glutamate <=> 4-Aminobutanoate + CO2 (R00261, EC 4.1.1.15). Catalysed by glutamate decarboxylase: gadB.
Step 2: 4-Aminobutanoate <=> Succinate semialdehyde. 4-Aminobutanoate + 2-Oxoglutarate <=> Succinate semialdehyde + L-Glutamate (R01648, EC 2.6.1.19). Catalysed by 4-aminobutyrate aminotransferase: davT (Pan216_34860), puuE (Pan216_44280).
Step 3: Succinate semialdehyde <=> Succinate. Reaction R00713 or R00714.

[Reaction sequence 65 (genes listed for only part of it)]
Step 1: D-Galactose <=> alpha-D-Galactose (R10619, EC 5.1.3.3). Catalysed by aldose 1-epimerase: galM_1 (Pan216_03110), mro (Pan216_51560), galM_2 (Pan216_54790).
Step 2: alpha-D-Galactose <=> alpha-D-Galactose 1-phosphate. Reaction R01092.
Step 3: alpha-D-Galactose 1-phosphate + UDP-glucose <=> UDP-alpha-D-galactose + D-Glucose 1-phosphate. Reaction R00955.
Step 4: UDP-alpha-D-galactose <=> UDP-glucose. UDP-glucose <=> UDP-alpha-D-galactose (R00291, EC 5.1.3.2). Catalysed by UDP-glucose 4-epimerase: galE_2 (Pan216_52790).

[Reaction sequence 66 (genes listed for only part of it)]
Step 1: 1,6-Anhydro-N-acetyl-beta-muramate <=> N-Acetylmuramic acid 6-phosphate. ATP + 1,6-Anhydro-N-acetyl-beta-muramate + H2O <=> ADP + N-Acetylmuramic acid 6-phosphate (R12755, EC 2.7.1.170). Catalysed by anhydro-N-acetylmuramic acid kinase: anmK (Pan216_52650).
Step 2: N-Acetylmuramic acid 6-phosphate <=> N-Acetylmuramate. N-Acetylmuramic acid 6-phosphate + H2O <=> N-Acetylmuramate + Orthophosphate (R11785, EC 3.1.3.105). Catalysed by N-acetyl-D-muramate 6-phosphate phosphatase: cbbZC (Pan216_47380).
Step 3: N-Acetylmuramate <=> N-Acetylmuramic acid alpha-1-phosphate. Reaction R11024.
Step 4: N-Acetylmuramic acid alpha-1-phosphate <=> UDP-N-acetylmuramate. Reaction R11025.

[Further reactions]
* Acetyl-CoA <=> Malonyl-CoA. ATP + Acetyl-CoA + HCO3- <=> ADP + Orthophosphate + Malonyl-CoA (R00742, EC 6.4.1.2). Catalysed by acetyl-CoA carboxylase, biotin carboxylase subunit: accC (Pan216_12080); acetyl-CoA carboxylase carboxyl transferase subunit beta: accD (Pan216_56480); acetyl-CoA carboxylase biotin carboxyl carrier protein: accB (Pan216_12090).
* 3-Hydroxypropionyl-CoA <=> Propenoyl-CoA. 3-Hydroxypropionyl-CoA <=> Propenoyl-CoA + H2O (R03045, EC 4.2.1.17). Catalysed by 3-hydroxyacyl-CoA dehydrogenase / enoyl-CoA hydratase / 3-hydroxybutyryl-CoA epimerase: fadJ; 3-hydroxyacyl-CoA dehydrogenase / enoyl-CoA hydratase / 3-hydroxybutyryl-CoA epimerase / enoyl-CoA isomerase: fadB.
* 3-Oxo-OPC8-CoA <=> OPC6-CoA. OPC6-CoA + Acetyl-CoA <=> CoA + 3-Oxo-OPC8-CoA (R07891, EC 2.3.1.16). Catalysed by acetyl-CoA acyltransferase: fadA.
* 3-Oxo-OPC6-CoA <=> OPC4-CoA. OPC4-CoA + Acetyl-CoA <=> CoA + 3-Oxo-OPC6-CoA (R07895, EC 2.3.1.16). Catalysed by acetyl-CoA acyltransferase: fadA.
* 3-Oxo-OPC4-CoA <=> (+)-7-Isojasmonic acid CoA. (+)-7-Isojasmonic acid CoA + Acetyl-CoA <=> CoA + 3-Oxo-OPC4-CoA (R07899, EC 2.3.1.16). Catalysed by acetyl-CoA acyltransferase: fadA.
* 2-Oxoglutarate <=> L-Glutamate. L-Glutamate + NADP+ + H2O <=> 2-Oxoglutarate + Ammonia + NADPH + H+ (R00248, EC 1.4.1.3, 1.4.1.4). Catalysed by glutamate dehydrogenase (NAD(P)+): gdhA_2 (Pan216_43420); glutamate dehydrogenase (NADP+): gdhA_1 (Pan216_24960).
* D-Erythrose 4-phosphate + Glycerone phosphate <=> Sedoheptulose 1,7-bisphosphate. Sedoheptulose 1,7-bisphosphate <=> Glycerone phosphate + D-Erythrose 4-phosphate (R01829, EC 4.1.2.13). Catalysed by fructose-bisphosphate aldolase, class I: fbaB.
* 7,8-Dihydroneopterin 3'-triphosphate <=> 7,8-Dihydroneopterin. 7,8-Dihydroneopterin 3'-triphosphate + 3 H2O <=> 7,8-Dihydroneopterin + 3 Orthophosphate (R04620, EC 3.1.3.1). Catalysed by alkaline phosphatase D: phoD_1 (Pan216_01600), phoD_2 (Pan216_02260), phoD_3 (Pan216_56910).
* 6-(Hydroxymethyl)-7,8-dihydropterin <=> 6-Hydroxymethyl-7,8-dihydropterin diphosphate. ATP + 6-(Hydroxymethyl)-7,8-dihydropterin <=> AMP + 6-Hydroxymethyl-7,8-dihydropterin diphosphate (R03503, EC 2.7.6.3). Catalysed by 2-amino-4-hydroxy-6-hydroxymethyldihydropteridine diphosphokinase: folK (Pan216_32190).
* 6-(Hydroxymethyl)-7,8-dihydropterin <=> Dihydropteroate. 6-(Hydroxymethyl)-7,8-dihydropterin + 4-Aminobenzoate <=> Dihydropteroate + H2O (R03066, EC 2.5.1.15). Catalysed by dihydropteroate synthase: folP (Pan216_53870).
* 6-Hydroxymethyl-7,8-dihydropterin diphosphate <=> Dihydropteroate. 6-Hydroxymethyl-7,8-dihydropterin diphosphate + 4-Aminobenzoate <=> Diphosphate + Dihydropteroate (R03067, EC 2.5.1.15). Catalysed by dihydropteroate synthase: folP.
* Uroporphyrinogen III <=> Precorrin 2. 2 S-Adenosyl-L-methionine + Uroporphyrinogen III <=> 2 S-Adenosyl-L-homocysteine + Precorrin 2 (R03194, EC 2.1.1.107). Catalysed by uroporphyrinogen III methyltransferase / synthase: nasF.
* Cobalt-dihydro-precorrin 6 <=> Cobalt-precorrin 7. Cobalt-dihydro-precorrin 6 + S-Adenosyl-L-methionine <=> Cobalt-precorrin 7 + S-Adenosyl-L-homocysteine + CO2 (R07774, EC 2.1.1.196). Catalysed by precorrin-6B C5,15-methyltransferase / cobalt-precorrin-6B C5,C15-methyltransferase: cobL (Pan216_05790).
* Cobalt-precorrin 7 <=> Cobalt-precorrin 8. Cobalt-precorrin 7 + S-Adenosyl-L-methionine <=> Cobalt-precorrin 8 + S-Adenosyl-L-homocysteine (R07775, EC 2.1.1.289). Catalysed by precorrin-6B C5,15-methyltransferase / cobalt-precorrin-6B C5,C15-methyltransferase: cobL.
* Cobyrinate <=> Cob(II)yrinate a,c diamide. Cobyrinate + 2 L-Glutamine + 2 ATP + 2 H2O <=> Cob(II)yrinate a,c diamide + 2 L-Glutamate + 2 ADP + 2 Orthophosphate (R05815, EC 6.3.5.11). Catalysed by cobyrinic acid a,c-diamide synthase: cobB_1 (Pan216_53410).
* 7,9,7',9'-tetracis-Lycopene <=> Lycopene (R07512, EC 5.2.1.13). Catalysed by prolycopene isomerase: Pan216_50900.
* L-2-Aminoadipate 6-semialdehyde <=> L-2-Aminoadipate (R13037). Catalysed by L-aminoadipate-semialdehyde dehydrogenase: gabD_1 (Pan216_14800).
* L-2-Aminoadipate <=> 2-Oxoadipate. L-2-Aminoadipate + 2-Oxoglutarate <=> 2-Oxoadipate + L-Glutamate (R01939, EC 2.6.1.39). Catalysed by 2-aminoadipate transaminase: lysN (Pan216_38200).
* Precorrin 6Y <=> Precorrin 8X. 2 S-Adenosyl-L-methionine + Precorrin 6Y <=> 2 S-Adenosyl-L-homocysteine + Precorrin 8X + CO2 (R05149, EC 2.1.1.132). Catalysed by precorrin-6B C5,15-methyltransferase / cobalt-precorrin-6B C5,C15-methyltransferase: cobL.
* Hydrogenobyrinate <=> Hydrogenobyrinate a,c diamide. Hydrogenobyrinate + 2 L-Glutamine + 2 ATP + 2 H2O <=> Hydrogenobyrinate a,c diamide + 2 Orthophosphate + 2 L-Glutamate + 2 ADP (R05224, EC 6.3.5.9). Catalysed by cobyrinic acid a,c-diamide synthase: cobB_1.
* L-Serine <=> Hydroxypyruvate. L-Serine + Glyoxylate <=> Hydroxypyruvate + Glycine (R00588, EC 2.6.1.45). Catalysed by alanine-glyoxylate transaminase / serine-glyoxylate transaminase / serine-pyruvate transaminase: pucG (Pan216_54750).
* D-Glycerate <=> 2-Phospho-D-glycerate. D-Glycerate + ATP <=> 2-Phospho-D-glycerate + ADP (R08572, EC 2.7.1.165). Catalysed by glycerate 2-kinase: garK (Pan216_57200).
* 2-Phosphoglycolate <=> Glycolate. 2-Phosphoglycolate + H2O <=> Glycolate + Orthophosphate (R01334, EC 3.1.3.18). Catalysed by phosphoglycolate phosphatase: ppaX (Pan216_56560).
* Glycolate + Oxygen <=> Glyoxylate + Hydrogen peroxide (R00475, EC 1.1.3.15). Catalysed by glycolate dehydrogenase FAD-binding subunit: Pan216_09200; glycolate dehydrogenase iron-sulfur subunit: lutA (Pan216_09190).
* Glyoxylate + L-Glutamate <=> 2-Oxoglutarate + Glycine. Glycine + 2-Oxoglutarate <=> Glyoxylate + L-Glutamate (R00372, EC 2.6.1.44, 2.6.1.-). Catalysed by alanine-glyoxylate transaminase / serine-glyoxylate transaminase / serine-pyruvate transaminase: pucG; 2-aminoadipate transaminase: lysN.
* Glyoxylate <=> Glycine. L-Alanine + Glyoxylate <=> Pyruvate + Glycine (R00369, EC 2.6.1.44, 2.6.1.-). Catalysed by alanine-glyoxylate transaminase / serine-glyoxylate transaminase / serine-pyruvate transaminase: pucG; 2-aminoadipate transaminase: lysN.
* Glycine <=> Ammonia. Glycine + Tetrahydrofolate + NAD+ <=> 5,10-Methylenetetrahydrofolate + Ammonia + CO2 + NADH + H+ (R01221, EC 1.4.1.27). Catalysed by glycine cleavage system P protein (glycine dehydrogenase) subunit 1: gcvPA (Pan216_36860); glycine cleavage system T protein (aminomethyltransferase): gcvT_1 (Pan216_17410); glycine cleavage system H protein: gcvH_1 (Pan216_17420), gcvH_2 (Pan216_19030).
* Malonyl-[acp] methyl ester <=> 3-Ketoglutaryl-[acp] methyl ester. Malonyl-[acp] methyl ester + Malonyl-[acyl-carrier protein] <=> 3-Ketoglutaryl-[acp] methyl ester + CO2 + Acyl-carrier protein (R10115, EC 2.3.1.179). Catalysed by 3-oxoacyl-[acyl-carrier-protein] synthase II: fabF_1, fabF_2, fabF_3, fabF_4, fabF_5, fabF_6, fabF_7, fabF_8.
* Enoylglutaryl-[acp] methyl ester <=> Glutaryl-[acp] methyl ester. Enoylglutaryl-[acp] methyl ester + NADPH + H+ <=> Glutaryl-[acp] methyl ester + NADP+ (R10118, EC 1.3.1.10). Catalysed by enoyl-[acyl-carrier protein] reductase I: fabI_1, fabI_2.
* Glutaryl-[acp] methyl ester <=> 3-Ketopimeloyl-[acp] methyl ester. Glutaryl-[acp] methyl ester + Malonyl-[acyl-carrier protein] <=> 3-Ketopimeloyl-[acp] methyl ester + CO2 + Acyl-carrier protein (R10119, EC 2.3.1.179). Catalysed by 3-oxoacyl-[acyl-carrier-protein] synthase II: fabF_1, fabF_2, fabF_3, fabF_4, fabF_5, fabF_6, fabF_7, fabF_8.
* Enoylpimeloyl-[acp] methyl ester <=> Pimeloyl-[acyl-carrier protein] methyl ester. Enoylpimeloyl-[acp] methyl ester + NADPH + H+ <=> Pimeloyl-[acyl-carrier protein] methyl ester + NADP+ (R10122, EC 1.3.1.10). Catalysed by enoyl-[acyl-carrier protein] reductase I: fabI_1, fabI_2.
* D-Ribulose 1-phosphate <=> Glycerone phosphate. D-Ribulose 1-phosphate <=> Glycerone phosphate + Glycolaldehyde (R12696, EC 4.1.2.17). Catalysed by L-fuculose-phosphate aldolase: mtnB_2 (Pan216_45630).
* 4-Hydroxybenzoate + all-trans-Polyprenyl diphosphate <=> 4-Hydroxy-3-polyprenylbenzoate. all-trans-Polyprenyl diphosphate + 4-Hydroxybenzoate <=> 4-Hydroxy-3-polyprenylbenzoate + Diphosphate (R05000, EC 2.5.1.39). Catalysed by 4-hydroxybenzoate polyprenyltransferase: ubiA (Pan216_15810).
* D-Xylulose <=> D-Xylulose 5-phosphate. ATP + D-Xylulose <=> ADP + D-Xylulose 5-phosphate (R01639, EC 2.7.1.17). Catalysed by xylulokinase: xylB (Pan216_52930).
* Phenylacetic acid <=> Phenylacetyl-CoA. ATP + Phenylacetic acid + CoA <=> AMP + Diphosphate + Phenylacetyl-CoA (R02539, EC 6.2.1.30). Catalysed by phenylacetate-CoA ligase: paaK (Pan216_55730).
* 5-Carboxy-2-pentenoyl-CoA <=> (3S)-3-Hydroxyadipyl-CoA. 5-Carboxy-2-pentenoyl-CoA + H2O <=> (3S)-3-Hydroxyadipyl-CoA (R06942, EC 4.2.1.17). Catalysed by 3-hydroxyacyl-CoA dehydrogenase / enoyl-CoA hydratase / 3-hydroxybutyryl-CoA epimerase: fadJ; 3-hydroxyacyl-CoA dehydrogenase / enoyl-CoA hydratase / 3-hydroxybutyryl-CoA epimerase / enoyl-CoA isomerase: fadB.
* (3S)-3-Hydroxyadipyl-CoA <=> 3-Oxoadipyl-CoA. (3S)-3-Hydroxyadipyl-CoA + NAD+ <=> 3-Oxoadipyl-CoA + NADH + H+ (R06941, EC 1.1.1.35). Catalysed by 3-hydroxyacyl-CoA dehydrogenase / enoyl-CoA hydratase / 3-hydroxybutyryl-CoA epimerase: fadJ; 3-hydroxyacyl-CoA dehydrogenase / enoyl-CoA hydratase / 3-hydroxybutyryl-CoA epimerase / enoyl-CoA isomerase: fadB.
* 3-Oxoadipyl-CoA <=> Succinyl-CoA. Succinyl-CoA + Acetyl-CoA <=> CoA + 3-Oxoadipyl-CoA (R00829, EC 2.3.1.16). Catalysed by acetyl-CoA acyltransferase: fadA.
* L-Formylkynurenine <=> L-Kynurenine. L-Formylkynurenine + H2O <=> Formate + L-Kynurenine (R01959, EC 3.5.1.9). Catalysed by arylformamidase: kynB (Pan216_40200).
* L-Leucine <=> 4-Methyl-2-oxopentanoate. L-Leucine + 2-Oxoglutarate <=> 4-Methyl-2-oxopentanoate + L-Glutamate (R01090, EC 2.6.1.42). Catalysed by branched-chain amino acid aminotransferase: ilvE_1, ilvE_2.
* L-Galactose <=> L-Galactono-1,4-lactone. L-Galactose + NAD+ <=> L-Galactono-1,4-lactone + NADH + H+ (R07675, EC 1.1.1.122). Catalysed by D-threo-aldose 1-dehydrogenase: pld1 (Pan216_44480).
* Isopenicillin N <=> Penicillin N (R04147, EC 5.1.1.17). Catalysed by isopenicillin-N epimerase: cefD (Pan216_18350).
* Oxaloacetate <=> L-Aspartate. L-Aspartate + 2-Oxoglutarate <=> Oxaloacetate + L-Glutamate (R00355, EC 2.6.1.1). Catalysed by aspartate aminotransferase: Pan216_42860.
* CO2 <=> Formylmethanofuran. Formylmethanofuran + 2 Oxidized ferredoxin + H2O <=> Methanofuran + 2 Reduced ferredoxin + CO2 + 2 H+ (R03015, EC 1.2.7.12). Catalysed by formylmethanofuran dehydrogenase subunit A: fhcA (Pan216_20260); formylmethanofuran dehydrogenase subunit C: fhcC (Pan216_54040).
* Formylmethanofuran <=> 5-Formyl-5,6,7,8-tetrahydromethanopterin. Formylmethanofuran + 5,6,7,8-Tetrahydromethanopterin <=> Methanofuran + 5-Formyl-5,6,7,8-tetrahydromethanopterin (R03390, EC 2.3.1.101). Catalysed by formylmethanofuran--tetrahydromethanopterin N-formyltransferase: fhcD (Pan216_40240).
* 5-Formyl-5,6,7,8-tetrahydromethanopterin <=> 5,10-Methenyltetrahydromethanopterin. 5,10-Methenyltetrahydromethanopterin + H2O <=> 5-Formyl-5,6,7,8-tetrahydromethanopterin + H+ (R03464, EC 3.5.4.27). Catalysed by methenyltetrahydromethanopterin cyclohydrolase: mch (Pan216_17450).
* N-Acetyl-L-citrulline <=> L-Citrulline. N-Acetyl-L-citrulline + H2O <=> Acetate + L-Citrulline (R09107, EC 3.5.1.16). Catalysed by acetylornithine deacetylase: argE_1.
* Indoleglycerol phosphate <=> Indole. Indoleglycerol phosphate <=> Indole + D-Glyceraldehyde 3-phosphate (R02340, EC 4.2.1.20). Catalysed by tryptophan synthase alpha chain: trpA (Pan216_13930).
* Acetate <=> Acetyl-CoA. ATP + Acetate + CoA <=> AMP + Diphosphate + Acetyl-CoA (R00235, EC 6.2.1.1). Catalysed by acetyl-CoA synthetase: acsA (Pan216_07140).
* L-Gulonate <=> L-Gulono-1,4-lactone. L-Gulono-1,4-lactone + H2O <=> L-Gulonate (R02933, EC 3.1.1.17). Catalysed by gluconolactonase: gnl_1 (Pan216_10510), gnl_2 (Pan216_40330).
* 5,10-Methylenetetrahydrofolate <=> 5-Methyltetrahydrofolate. 5-Methyltetrahydrofolate + NAD+ <=> 5,10-Methylenetetrahydrofolate + NADH + H+ (R07168, EC 1.5.1.54). Catalysed by methylenetetrahydrofolate reductase (NADH): metF (Pan216_10450).
* 3-Amino-2-oxopropyl phosphate <=> Pyridoxine phosphate. 3-Amino-2-oxopropyl phosphate + 1-Deoxy-D-xylulose 5-phosphate <=> Pyridoxine phosphate + Orthophosphate + 2 H2O (R05838, EC 2.6.99.2). Catalysed by pyridoxine 5-phosphate synthase: pdxJ (Pan216_26330).
* 2-Dehydro-3-deoxy-6-phospho-D-gluconate <=> D-Glyceraldehyde 3-phosphate + Pyruvate (R05605, EC 4.1.2.14). Catalysed by 2-dehydro-3-deoxyphosphogluconate aldolase / (4S)-4-hydroxy-2-oxoglutarate aldolase: kdgA (Pan216_26440).
* D-Galactonate <=> 2-Dehydro-3-deoxy-D-galactonate. D-Galactonate <=> 2-Dehydro-3-deoxy-D-galactonate + H2O (R03033, EC 4.2.1.6). Catalysed by galactonate dehydratase: dgoD (Pan216_10820).
* IMP <=> Inosine. IMP + H2O <=> Inosine + Orthophosphate (R01126, EC 3.1.3.5). Catalysed by 5'-nucleotidase: nagD; 5'/3'-nucleotidase: surE_1, surE_2.
* AMP <=> Adenosine. AMP + H2O <=> Adenosine + Orthophosphate (R00183, EC 3.1.3.5). Catalysed by 5'-nucleotidase: nagD; 5'/3'-nucleotidase: surE_1, surE_2.
* Inosine <=> Hypoxanthine. Inosine + Orthophosphate <=> Hypoxanthine + alpha-D-Ribose 1-phosphate (R01863, EC 2.4.2.1). Catalysed by purine-nucleoside phosphorylase: punA_1, punA_2.
* Thiamin monophosphate <=> Thiamine. Thiamin monophosphate + H2O <=> Thiamine + Orthophosphate (R02135, EC 3.1.3.100). Catalysed by ribosome biogenesis GTPase / thiamine phosphate phosphatase: rsgA_1 (Pan216_08200), rsgA_2 (Pan216_46440).
* L-Tryptophan <=> Tryptamine. L-Tryptophan <=> Tryptamine + CO2 (R00685, EC 4.1.1.105, 4.1.1.28). Catalysed by aromatic-L-amino-acid/L-tryptophan decarboxylase: ddc_2 (Pan216_36410).
* 2-trans,6-trans-Farnesal <=> Farnesoic acid. 2-trans,6-trans-Farnesal + NAD+ + H2O <=> Farnesoic acid + NADH + H+ (R08146, EC 1.2.1.3). Catalysed by aldehyde dehydrogenase (NAD+): betB (Pan216_44850).
* Naphthalene <=> cis-1,2-Dihydronaphthalene-1,2-diol. Naphthalene + Oxygen + NADH + H+ <=> cis-1,2-Dihydronaphthalene-1,2-diol + NAD+ (R02968, EC 1.14.12.12). Catalysed by naphthalene 1,2-dioxygenase ferredoxin component: ndoA (Pan216_50810).
* 5-Hydroxyisourate <=> 5-Hydroxy-2-oxo-4-ureido-2,5-dihydro-1H-imidazole-5-carboxylate. 5-Hydroxyisourate + H2O <=> 5-Hydroxy-2-oxo-4-ureido-2,5-dihydro-1H-imidazole-5-carboxylate (R06601, EC 3.5.2.17). Catalysed by 5-hydroxyisourate hydrolase: hiuH (Pan216_08270).
* L-Threonine <=> 2-Oxobutanoate. L-Threonine <=> 2-Oxobutanoate + Ammonia (R00996, EC 4.3.1.19). Catalysed by threonine dehydratase: tdcB.
* S-Adenosyl-L-homocysteine <=> S-Ribosyl-L-homocysteine. S-Adenosyl-L-homocysteine + H2O <=> S-Ribosyl-L-homocysteine + Adenine (R00194, EC 3.2.2.9). Catalysed by adenosylhomocysteine nucleosidase: mtnN.
* L-Tyrosine <=> Tyramine. L-Tyrosine <=> Tyramine + CO2 (R00736, EC 4.1.1.28). Catalysed by aromatic-L-amino-acid/L-tryptophan decarboxylase: ddc_2.
* (2S)-3-Sulfolactaldehyde <=> (S)-3-Sulfolactate. (2S)-3-Sulfolactaldehyde + NADP+ + H2O <=> (S)-3-Sulfolactate + NADPH + H+ (R11678, EC 1.2.1.97). Catalysed by 3-sulfolactaldehyde dehydrogenase: gabD_2 (Pan216_52640).
* Chorismate <=> Anthranilate. Chorismate + Ammonia <=> Anthranilate + Pyruvate + H2O (R00985, EC 4.1.3.27). Catalysed by anthranilate synthase component I: trpE (Pan216_31960).
* Chorismate <=> Anthranilate. Chorismate + L-Glutamine <=> Anthranilate + Pyruvate + L-Glutamate (R00986, EC 4.1.3.27). Catalysed by anthranilate synthase component I: trpE.
* N-(5-Phospho-D-ribosyl)anthranilate <=> 1-(2-Carboxyphenylamino)-1-deoxy-D-ribulose 5-phosphate (R03509, EC 5.3.1.24). Catalysed by phosphoribosylanthranilate isomerase: trpF_1 (Pan216_07240), trpF_2 (Pan216_42030).
* Indoleglycerol phosphate <=> L-Tryptophan. L-Serine + Indoleglycerol phosphate <=> L-Tryptophan + D-Glyceraldehyde 3-phosphate + H2O (R02722, EC 4.2.1.20). Catalysed by tryptophan synthase alpha chain: trpA.
* (2R)-O-Phospho-3-sulfolactate <=> (2R)-3-Sulfolactate. (2R)-O-Phospho-3-sulfolactate + H2O <=> (2R)-3-Sulfolactate + Orthophosphate (R05789, EC 3.1.3.71). Catalysed by 2-phosphosulfolactate phosphatase: comB (Pan216_49770).
* (2R)-3-Sulfolactate <=> 3-Sulfopyruvate. (2R)-3-Sulfolactate + NAD+ <=> 3-Sulfopyruvate + NADH + H+ (R07136, EC 1.1.1.37). Catalysed by malate dehydrogenase: mdh_2.
* L-Tyrosine <=> 3-(4-Hydroxyphenyl)pyruvate. L-Tyrosine + 2-Oxoglutarate <=> 3-(4-Hydroxyphenyl)pyruvate + L-Glutamate (R00734, EC 2.6.1.1, 2.6.1.9). Catalysed by aspartate aminotransferase: Pan216_42860; histidinol-phosphate aminotransferase: hisC.
* Acetyl-CoA + Malonyl-[acyl-carrier protein] <=> Acetoacetyl-[acp]. Acetyl-CoA + Malonyl-[acyl-carrier protein] <=> Acetoacetyl-[acp] + CoA + CO2 (R10707, EC 2.3.1.180). Catalysed by 3-oxoacyl-[acyl-carrier-protein] synthase III: fabH_2 (Pan216_43440).
* 3-Aminopropanal <=> beta-Alanine. 3-Aminopropanal + NAD+ + H2O <=> beta-Alanine + NADH + H+ (R00904, EC 1.2.1.3). Catalysed by aldehyde dehydrogenase (NAD+): betB.
* 8-Amino-7-(carboxyamino)nonanoate <=> Dethiobiotin. 8-Amino-7-(carboxyamino)nonanoate + ATP <=> Dethiobiotin + ADP + Orthophosphate (R12934, EC 6.3.3.3). Catalysed by dethiobiotin synthetase: bioD.
* CDP-3,6-dideoxy-D-glucose <=> CDP-3,6-dideoxy-D-mannose (R04266, EC 5.1.3.10). Catalysed by CDP-paratose 2-epimerase: rfbE_1 (Pan216_47940), rfbE_2 (Pan216_47950).
* L-Glutamate + L-Cysteine <=> gamma-L-Glutamyl-L-cysteine. ATP + L-Glutamate + L-Cysteine <=> ADP + Orthophosphate + gamma-L-Glutamyl-L-cysteine (R00894, EC 6.3.2.2). Catalysed by glutamate---cysteine ligase / carboxylate-amine ligase: ybdK_2 (Pan216_53670).
* L-Histidine <=> Hercynine. L-Histidine + 3 S-Adenosyl-L-methionine + H+ <=> Hercynine + 3 S-Adenosyl-L-homocysteine (R01169, EC 2.1.1.44). Catalysed by L-histidine Nalpha-methyltransferase: egtD (Pan216_28810).
* UDP-N-acetyl-alpha-D-glucosamine <=> UDP-N-acetyl-2-amino-2-deoxy-D-glucuronate. UDP-N-acetyl-alpha-D-glucosamine + 2 NAD+ + H2O <=> UDP-N-acetyl-2-amino-2-deoxy-D-glucuronate + 2 NADH + 2 H+ (R00421, EC 1.1.1.136). Catalysed by UDP-N-acetyl-D-glucosamine dehydrogenase: wbpA (Pan216_45100).
* UDP-N-acetyl-2-amino-2-deoxy-D-glucuronate <=> UDP-2-acetamido-2-deoxy-alpha-D-ribo-hex-3-uluronate. UDP-N-acetyl-2-amino-2-deoxy-D-glucuronate + NAD+ <=> UDP-2-acetamido-2-deoxy-alpha-D-ribo-hex-3-uluronate + NADH + H+ (R10140, EC 1.1.1.335). Catalysed by UDP-N-acetyl-2-amino-2-deoxyglucuronate dehydrogenase: afr_1 (Pan216_34300), afr_4 (Pan216_52050).
* 1D-myo-Inositol 3-phosphate <=> myo-Inositol. 1D-myo-Inositol 3-phosphate + H2O <=> myo-Inositol + Orthophosphate (R01187, EC 3.1.3.25). Catalysed by myo-inositol-1(or 4)-monophosphatase: suhB_1 (Pan216_31730).
* L-Arginine <=> Agmatine. L-Arginine <=> Agmatine + CO2 (R00566, EC 4.1.1.19). Catalysed by arginine decarboxylase: speA (Pan216_37380).
* N4-Acetylaminobutanal <=> 4-Acetamidobutanoate. N4-Acetylaminobutanal + NAD+ + H2O <=> 4-Acetamidobutanoate + NADH + H+ (R05050, EC 1.2.1.3). Catalysed by aldehyde dehydrogenase (NAD+): betB.
* 5-Hydroxy-L-tryptophan <=> Serotonin. 5-Hydroxy-L-tryptophan <=> Serotonin + CO2 (R02701, EC 4.1.1.28). Catalysed by aromatic-L-amino-acid/L-tryptophan decarboxylase: ddc_2.
* 3,4-Dihydroxy-L-phenylalanine <=> Dopamine. 3,4-Dihydroxy-L-phenylalanine <=> Dopamine + CO2 (R02080, EC 4.1.1.28). Catalysed by aromatic-L-amino-acid/L-tryptophan decarboxylase: ddc_2.
* Glycine + Lipoylprotein <=> [Protein]-S8-aminomethyldihydrolipoyllysine + CO2 (R03425, EC 1.4.4.2). Catalysed by glycine cleavage system P protein (glycine dehydrogenase) subunit 1: gcvPA.
* [Protein]-S8-aminomethyldihydrolipoyllysine + Tetrahydrofolate <=> Dihydrolipoylprotein + 5,10-Methylenetetrahydrofolate + Ammonia (R04125, EC 2.1.2.10). Catalysed by glycine cleavage system T protein (aminomethyltransferase): gcvT_1.
* 2,5-Dioxopentanoate <=> 2-Oxoglutarate. 2,5-Dioxopentanoate + NADP+ + H2O <=> 2-Oxoglutarate + NADPH + H+ (R00264, EC 1.2.1.26, 1.2.1.3). Catalysed by aldehyde dehydrogenase (NAD+): betB; 2,5-dioxopentanoate dehydrogenase: aldH (Pan216_56500).

This pathway is Metabolic pathways - Kolteria novifilia.
KEGG pathway knv01100
